# Cardiolipin Biosynthesis CL(a-13:0/a-17:0/18:0/i-22:0) (SMP0366048)

Organism: Homo sapiens
Category: Metabolite Pathway / Metabolic

## Reactions among these elements
1. Dihydroxyacetone phosphate + NADH => Glycerol 3-phosphate + NAD; catalyst: Glycerol-3-phosphate dehydrogenase [NAD(+)], cytoplasmic (GPD1)
2. Anteisotridecanoyl-CoA + Glycerol 3-phosphate => Coenzyme A + LysoPA(a-13:0/0:0); catalyst: Glycerol-3-phosphate acyltransferase (GPAM)
3. LysoPA(a-13:0/0:0) + Anteisoheptadecanoyl-CoA => PA(a-13:0/a-17:0) + Coenzyme A; catalyst: 1-Acyl-sn-glycerol-3-phosphate acyltransferase epsilon (AGPAT5)
4. Cytidine triphosphate + PA(a-13:0/a-17:0) => Pyrophosphate + CDP-DG(a-13:0/a-17:0); catalyst: Phosphatidate cytidylyltransferase 2 (CDS2)
5. CDP-DG(a-13:0/a-17:0) + Glycerol 3-phosphate => PGP(a-13:0/a-17:0) + Cytidine monophosphate; catalyst: CDP-diacylglycerol--glycerol-3-phosphate 3-phosphatidyltransferase, mitochondrial (PGS1)

## Proteins
Glycerol-3-phosphate dehydrogenase [NAD(+)], cytoplasmic (GPD1, P21695); 1-Acyl-sn-glycerol-3-phosphate acyltransferase epsilon (AGPAT5, Q9NUQ2); Phosphatidate cytidylyltransferase 2 (CDS2, O95674); CDP-diacylglycerol--glycerol-3-phosphate 3-phosphatidyltransferase, mitochondrial (PGS1, Q32NB8); Phosphatidylglycerophosphatase and protein-tyrosine phosphatase 1 (PTPMT1, Q8WUK0); Cardiolipin synthase (CRLS1, Q9UJA2); Glycerol-3-phosphate acyltransferase

## Genes in the diagram
GPAM

## Metabolites
Anteisoheptadecanoyl-CoA; Anteisotridecanoyl-CoA; CDP-DG(a-13:0/a-17:0); Coenzyme A; Cytidine monophosphate; Cytidine triphosphate; Dihydroxyacetone phosphate; Glycerol 3-phosphate; Hydrogen Ion; LysoPA(a-13:0/0:0); NAD; NADH; PA(a-13:0/a-17:0); PG(16:0/16:0); PGP(a-13:0/a-17:0); Phosphate; Pyrophosphate; Water

## Description
Cardiolipin (CL) is an important component of the inner mitochondrial membrane where it constitutes about 20% of the total lipid composition. It is essential for the optimal function of numerous enzymes that are involved in mitochondrial energy metabolism (Wikipedia). Cardiolipin biosynthesis occurs mainly in the mitochondria, but there also exists an alternative synthesis route for CDP-diacylglycerol that takes place in the endoplasmic reticulum. This second route may supplement this pathway. All membrane-localized enzymes are coloured dark green in the image. First, dihydroxyacetone phosphate (or glycerone phosphate) from glycolysis is used by the cytosolic enzyme glycerol-3-phosphate dehydrogenase [NAD(+)] to synthesize sn-glycerol 3-phosphate. Second, the mitochondrial outer membrane enzyme glycerol-3-phosphate acyltransferase esterifies an acyl-group to the sn-1 position of sn-glycerol 3-phosphate to form 1-acyl-sn-glycerol 3-phosphate (lysophosphatidic acid or LPA). Third, the enzyme 1-acyl-sn-glycerol-3-phosphate acyltransferase converts LPA into phosphatidic acid (PA or 1,2-diacyl-sn-glycerol 3-phosphate) by esterifying an acyl-group to the sn-2 position of the glycerol backbone. PA is then transferred to the inner mitochondrial membrane to continue cardiolipin synthesis. Fourth, magnesium-dependent phosphatidate cytidylyltransferase catalyzes the conversion of PA into CDP-diacylglycerol. Fifth, CDP-diacylglycerol--glycerol-3-phosphate 3-phosphatidyltransferase synthesizes phosphatidylglycerophosphate (PGP). Sixth, phosphatidylglycerophosphatase and protein-tyrosine phosphatase dephosphorylates PGP to form phosphatidylglycerol (PG). Last, cardiolipin synthase catalyzes the synthesis of cardiolipin by transferring a phosphatidyl group from a second CDP-diacylglycerol to PG. It requires a divalent metal cation cofactor.

## References
PMID 16678169, PMID 21173190, PMID 22409430, PMID 16460752, PMID 24549054, PMID 7772607, PMID 14702039, PMID 17974005